Inorganic Ion Transport and Metabolism in Escherichia coli str. K-12 substr. MG1655
Subsystem of m9-EX_rib__D_e:8.33-EX_cytd_e:15.0Context_Model (extrevaro/e-merlin), a genome-scale metabolic model of Escherichia coli str. K-12 substr. MG1655. It holds 36 reactions and 46 genes.
The model file names no subsystems; reactions are grouped by the subsystem or pathway that their identifiers have in BiGG, VMH, KEGG or MetaCyc, so a group may be only a fragment of its pathway.

- Silver [cytosol] + H+ [extracellular space] => H+ [cytosol] + Silver [extracellular space]. Silver transport out via proton antiport, encoded by cusC and cusF and cusB and cusA.
- Calcium [cytosol] + Sodium [periplasm] <=> Sodium [cytosol] + Calcium [periplasm]. Calcium / sodium antiporter (1:1), encoded by yrbG.
- ATP C10H12N5O13P3 [cytosol] + Cadmium [cytosol] + H2O [cytosol] => ADP C10H12N5O10P2 [cytosol] + H+ [cytosol] + Phosphate [cytosol] + Cadmium [periplasm]. Cadmium (Cd+2) ABC transporter (periplasm) (EC 3.6.3.3, 3.6.3.46), encoded by zntA.
- Cadmium [cytosol] + H+ [periplasm] => H+ [cytosol] + Cadmium [periplasm]. Cadmium (Cd+2) transport out via proton antiport (periplasm), encoded by zitB or fieF.
- H+ [cytosol] + 2 Chloride [periplasm] => 2 Chloride [cytosol] + H+ [periplasm]. Chloride transport out via proton antiport (2:1) (periplasm), encoded by clcA or clcB.
- Hydrogen cyanide + Thiosulfate => H+ + Sulfite + Thiocyanate in the periplasm. Cyanide sulfurtransferase (periplasmic) (EC 2.8.1.1), encoded by pspE.
- H+ [periplasm] + Fe2+ [periplasm] => Fe2+ [cytosol] + H+ [cytosol]. Iron (II) transport in via proton symport (periplasm), encoded by mntH.
- Fe2+ [periplasm] => Fe2+ [cytosol]. Iron (+2) transport in via permease (no H+), encoded by zupT.
- ATP C10H12N5O13P3 [cytosol] + H2O [cytosol] + Iron (Fe3+) [periplasm] => ADP C10H12N5O10P2 [cytosol] + Iron (Fe3+) [cytosol] + H+ [cytosol] + Phosphate [cytosol]. Iron (III) transport via ABC system (periplasm to cytoplasm) (EC 3.6.3.30), no gene assigned.
- ATP C10H12N5O13P3 [cytosol] + H2O [cytosol] + Mercury charged 2 Hg [cytosol] => ADP C10H12N5O10P2 [cytosol] + H+ [cytosol] + Phosphate [cytosol] + Mercury charged 2 Hg [periplasm]. Mercury (Hg+2) ABC transporter (periplasm), encoded by zntA.
- 2 H+ [cytosol] + Magnesium [periplasm] <=> Magnesium [cytosol] + 2 H+ [periplasm]. Magnesium (Mg+2) transport in/out via proton antiport (periplasm), no gene assigned.
- ATP C10H12N5O13P3 [cytosol] + H2O [cytosol] + Molybdate [periplasm] => ADP C10H12N5O10P2 [cytosol] + H+ [cytosol] + Molybdate [cytosol] + Phosphate [cytosol]. Molybdate transport via ABC system (periplasm) (EC 3.6.3.29), encoded by (modA and modB and modC) or (cysA and cysW and cysU and cysP) or (cysA and cysW and cysU and sbp).
- Ammonium [periplasm] <=> Ammonium [cytosol]. Ammonia reversible transport (periplasm), encoded by amtB (can also be spontaneous).
- Sodium [cytosol] + 2 H+ [periplasm] => 2 H+ [cytosol] + Sodium [periplasm]. Sodium proton antiporter (H:NA is 2) (periplasm), encoded by nhaA.
- H+ [periplasm] + Phosphate [periplasm] <=> H+ [cytosol] + Phosphate [cytosol]. Phosphate reversible transport via symport (periplasm), encoded by pitB or pitA.
- H+ [periplasm] + Sulfate [periplasm] => H+ [cytosol] + Sulfate [cytosol]. Sulfate transport in via proton symport (periplasm to cytoplasm), encoded by dauA.
- ATP C10H12N5O13P3 [cytosol] + H2O [cytosol] + Sulfate [periplasm] => ADP C10H12N5O10P2 [cytosol] + H+ [cytosol] + Phosphate [cytosol] + Sulfate [cytosol]. Sulfate transport via ABC system (periplasm) (EC 3.6.3.25), encoded by (modA and modB and modC) or (cysA and cysW and cysU and cysP) or (cysA and cysW and cysU and sbp).
- ATP C10H12N5O13P3 [cytosol] + H2O [cytosol] + Tungstate [periplasm] => ADP C10H12N5O10P2 [cytosol] + H+ [cytosol] + Phosphate [cytosol] + Tungstate [cytosol]. Tungstate transport via ABC system (periplasm) (EC 3.6.3.55), encoded by modA and modB and modC.
- ATP C10H12N5O13P3 [cytosol] + Co2+ [cytosol] + H2O [cytosol] => ADP C10H12N5O10P2 [cytosol] + H+ [cytosol] + Phosphate [cytosol] + Co2+ [periplasm]. Cobalt (Co+2) ABC transporter (periplasm), encoded by zntA.
- Co2+ [periplasm] => Co2+ [cytosol]. Cobalt transport in via permease (no H+), encoded by zupT or corA.
- Co2+ [cytosol] + H+ [periplasm] => H+ [cytosol] + Co2+ [periplasm]. Cobalt (Co+2) transport out via proton antiport (periplasm), encoded by zitB or fieF.
- Copper [cytosol] + ATP C10H12N5O13P3 [cytosol] + H2O [cytosol] => ADP C10H12N5O10P2 [cytosol] + H+ [cytosol] + Phosphate [cytosol] + Copper [periplasm]. Copper (Cu+2) ABC transporter (periplasm) (EC 3.6.3, 3.6.3.4), encoded by zntA.
- Copper [periplasm] => Copper [cytosol]. Copper transport in via permease (no H+), encoded by zupT.
- H+ [periplasm] + Potassium [periplasm] => H+ [cytosol] + Potassium [cytosol]. Potassium transport in via proton symport (periplasm), encoded by kch or kup or (sapD and trkG and trkA) or (sapD and trkA and trkH).
- Potassium [cytosol] + H+ [periplasm] => H+ [cytosol] + Potassium [periplasm]. Potassium transport out via proton antiport (periplasm), encoded by kefC or mdfA or chaA or kefB.
- Manganese [cytosol] + H+ [periplasm] => H+ [cytosol] + Manganese [periplasm]. Manganese (Mn+2) transport out via proton antiport (periplasm), encoded by zitB or fieF.
- Manganese [periplasm] => Manganese [cytosol]. Manganese transport in via permease (no H+), encoded by zupT.
- ATP C10H12N5O13P3 [cytosol] + H2O [cytosol] + Nickel [cytosol] => ADP C10H12N5O10P2 [cytosol] + H+ [cytosol] + Phosphate [cytosol] + Nickel [periplasm]. Nickle (Ni+2) ABC transporter (periplasm) (EC 3.6.3.24), encoded by zntA.
- Nickel [periplasm] => Nickel [cytosol]. Nickel (+2) transport in via permease (no H+), encoded by corA.
- Nickel [cytosol] + H+ [periplasm] => H+ [cytosol] + Nickel [periplasm]. Nickle (Ni+2) transport out via proton antiport (periplasm), encoded by zitB or fieF.
- ATP C10H12N5O13P3 [cytosol] + H2O [cytosol] + Nickel [periplasm] => ADP C10H12N5O10P2 [cytosol] + H+ [cytosol] + Nickel [cytosol] + Phosphate [cytosol]. Nickel transport via ABC system (uptake, periplasm) (EC 3.6.3.24), encoded by mgtA or (nikA and nikB and nikC and nikD and nikE).
- H+ [periplasm] + Nitrite [periplasm] <=> H+ [cytosol] + Nitrite [cytosol]. Nitrite transport in via proton symport, reversible (periplasm), encoded by narK or nirC.
- Nitrite [cytosol] + Nitrate [periplasm] => Nitrate [cytosol] + Nitrite [periplasm]. Nitrate transport in via nitrite antiport (periplasm), encoded by narK or narU.
- ATP C10H12N5O13P3 [cytosol] + H2O [cytosol] + Zinc [cytosol] => ADP C10H12N5O10P2 [cytosol] + H+ [cytosol] + Phosphate [cytosol] + Zinc [periplasm]. Zinc (Zn+2) ABC transporter, efflux (periplasm) (EC 3.6.3.5), encoded by zntA.
- Zinc [periplasm] => Zinc [cytosol]. Zinc transport in via permease (no H+), encoded by zupT.
- Zinc [cytosol] + H+ [periplasm] => H+ [cytosol] + Zinc [periplasm]. Zinc (Zn+2) transport out via proton antiport (periplasm), encoded by zitB or fieF.